L-tyrosine degradation I in an organism or community that the file does not name
Subsystem of C_beijerinckii_13821 (DriesClose/Validation-PaRMMoSaHN), a genome-scale metabolic model of an organism or community that the file does not name. It holds 3 reactions and 4 genes.

1. L-Tryptophan:2-oxoglutarate aminotransferase (rxn00483_c0), EC 2.6.1.1, 2.6.1.57, 2.6.1.27
   2-Oxoglutarate + L-Tryptophan ⇌ L-Glutamate + Indolepyruvate  (cytosol)
   Genes: EGBHEG_00200 or EGBHEG_09735 or EGBHEG_10665

2. 5-Hydroxy-L-tryptophan:2-oxoglutarate aminotransferase (rxn01947_c0), EC 2.6.1.1, 2.6.1.57, 2.6.1.27
   2-Oxoglutarate + 5-Hydroxy-L-tryptophan ⇌ L-Glutamate + 5-Hydroxyindolepyruvate  (cytosol)
   Genes: EGBHEG_00200 or EGBHEG_09735 or EGBHEG_10665

3. 4-fumarylacetoacetate fumarylhydrolase (rxn00993_c0), EC 3.7.1.2
   H2O + Fumarylacetoacetate → H+ + Fumarate + Acetoacetate  (cytosol)
   Genes: EGBHEG_06020